One subsystem of AGORA2 Escherichia coli EC4100B, a genome-scale metabolic model of Escherichia coli EC4100B, version 2.01: 17 reactions and 30 genes.

- 3,4-Dihydroxymandelaldehyde + H+ + NADH ⇌ 3,4-Dihydroxyphenylethyleneglycol + NAD+ in the cytosol. 3, 4-Dihydroxyphenylethyleneglycol:NAD+ Oxidoreductase (EC 1.1.1.1), encoded by WP_001349988.1 or WP_000737352.1 or ECOL_RS07715 or ECOL_RS16450 or ECOL_RS13125 or ECOL_RS18315 or ECOL_RS16085 or ECOL_RS05465.
- 3-Hydroxyphenylacetate + H+ + NADH + O2 → (3,4-dihydroxyphenyl)acetate + H2O + NAD+ in the cytosol. 3-Hydroxyphenylacetate,NADH:oxygen oxidoreductase (3-hydroxylating) (EC 1.14.13.3), encoded by ECOL_RS13400.
- (3,4-dihydroxyphenyl)acetate + O2 → 5-Carboxymethyl-2-hydroxymuconate semialdehyde + H+ in the cytosol. 3,4-dihydroxyphenylacetate 2,3-dioxygenase (EC 1.13.11.15), encoded by (ECOL_RS13430 or WP_000516990.1) or (WP_000516990.1 or ECOL_RS13430).
- 5-Carboxymethyl-2-hydroxymuconate semialdehyde + H2O + NAD+ → 5-Carboxymethyl-2-hydroxymuconate + 2 H+ + NADH in the cytosol. 4 carboxy 2 hydroxymuconate 6 semialdehyde dehydrogenase (EC 1.1.1.312), encoded by ECOL_RS13435 or WP_000757510.1.
- 5-Carboxy-2-oxohept-3-enedioate + H+ → 2-Hydroxyhepta-2-4-dienedioate + CO2 in the cytosol. 5 carboxy 2 oxohept 3 enedioate decarboxylation (EC 4.1.1.68), encoded by ECOL_RS13440.
- 2-Hydroxyhepta-2-4-dienedioate ⇌ 2-Oxohept-3-ene-1,7-dioate in the cytosol. 2-hydroxyhepta-2,4-diene-1,7-dioate isomerase (EC 4.1.1.68), encoded by ECOL_RS13440 or WP_000679075.1.
- 2-Oxohept-3-ene-1,7-dioate + H2O → 2,4-Dihydroxyhept-2-enedioate in the cytosol. 2-oxo-hept-3-ene-1,7-dioate hydratase (EC 4.2.1.-), encoded by WP_000459750.1 or ECOL_RS13420.
- 2,4-Dihydroxyhept-2-enedioate → Pyruvate + Succinic semialdehyde in the cytosol. 2,4-dihydroxyhept-2-ene-1,7-dioic acid aldolase (EC 4.1.2.52), encoded by ECOL_RS13415.
- L-Arogenate + NAD+ ⇌ CO2 + NADH + L-tyrosine in the cytosol. Arogenate dehydrogenase (NAD+) (EC 1.3.1.43), encoded by 945434.3.4369_10_23.peg.
- S-Adenosyl-L-methionine + NADPH + L-tyrosine ⇌ 5-Deoxyadenosine + H+ + Iminoglycine + L-methionine + NADP+ + p-Cresol in the cytosol. 2-iminoacetate synthase, encoded by 945434.3.3041.peg.
- 2-Oxoglutarate + L-tyrosine ⇌ 3-(4-hydroxyphenyl)pyruvate + L-glutamate in the cytosol. Tyrosine Transaminase (EC 2.6.1.1, 2.6.1.5, 2.6.1.57, 2.6.1.9), encoded by 945434.3.2138_21.peg or 945434.3.2416_16.peg or 945434.3.3582_21.peg or 945434.3.383_21.peg or 945434.3.4178_20.peg.
- 2 3-(4-hydroxyphenyl)pyruvate + O2 → 2 4-hydroxyphenylacetate + 2 CO2 in the cytosol. 4-Hydroxyphenylpyruvate:oxygen oxidoreductase (decarboxylating), encoded by WP_000815362.1.
- 4-hydroxyphenylacetate + H+ + NADH + O2 → (3,4-dihydroxyphenyl)acetate + H2O + NAD+ in the cytosol. 4-hydroxyphenylacetate,nadh[c]:oxygen oxidoreductase (3-hydroxylating) (EC 1.14.13.3), encoded by ECOL_RS13400.
- Maleylpyruvate ⇌ 3-Fumarylpyruvate in the cytosol. 3-Maleylpyruvate cis-trans-isomerase, encoded by WP_000969376.1 or WP_000861334.1.
- NAD+ + Prephenate → 3-(4-hydroxyphenyl)pyruvate + CO2 + NADH in the cytosol. prephenate dehydrogenase (EC 1.3.1.12), encoded by 945434.3.4369_10_23.peg.
- NADP+ + Prephenate → 3-(4-hydroxyphenyl)pyruvate + CO2 + NADPH in the cytosol. PrephenateNADP+ oxidoreductase(decarboxylating) (EC 1.3.1.13), encoded by ECOL_RS03375.
- H2O + O2 + Tyramine → (4-hydroxyphenyl)acetaldehyde + Hydrogen peroxide + Ammonium in the cytosol. Tyramine:Oxygen Oxidoreductase (Deaminating) (Flavin-Containing) (Cytosol) (EC 1.4.3.21, 1.4.3.4, 1.4.9.2, 1.4.99.4), encoded by ECOL_RS07135.

Genes: 945434.3.3041.peg, WP_001349988.1, WP_000737352.1, ECOL_RS07715, ECOL_RS16450, ECOL_RS13125, ECOL_RS18315, ECOL_RS16085, ECOL_RS05465, WP_000815362.1, ECOL_RS13400, ECOL_RS13435, WP_000757510.1, ECOL_RS13440, ECOL_RS13415, ECOL_RS13430, WP_000516990.1, WP_000679075.1, 945434.3.4369_10_23.peg, WP_000969376.1, WP_000861334.1, WP_000459750.1, ECOL_RS13420, ECOL_RS03375, ECOL_RS07135, 945434.3.2138_21.peg, 945434.3.2416_16.peg, 945434.3.3582_21.peg, 945434.3.383_21.peg, 945434.3.4178_20.peg

Subsystem: Tyrosine metabolism